Metabolic pathways - Enterobacteriaceae bacterium bta3-1 (part 4 of 9)
KEGG pathway ebb01100
Organism: Enterobacteriaceae bacterium bta3-1 (Prokaryotes > Bacteria > Enterobacteria > unclassified Enterobacteriaceae)
Genes are placed on KEGG's reference pathway by orthology. The organism may not use every step.
Only part of this genome's gene assignments is listed here.

ADP-LDmanHep biosynthesis, sedoheptulose-7P => ADP-LDmanHep (module M00064, complete in this genome)
4) D-glycero-beta-D-manno-Heptose 1-phosphate <=> ADP-D-glycero-beta-D-manno-heptose. ATP + D-glycero-beta-D-manno-Heptose 1-phosphate <=> Diphosphate + ADP-D-glycero-beta-D-manno-heptose (R05644, EC 2.7.7.70). Catalysed by D-beta-D-heptose 7-phosphate kinase / D-beta-D-heptose 1-phosphate adenosyltransferase: F652_4047.
5) ADP-D-glycero-beta-D-manno-heptose <=> ADP-L-glycero-beta-D-manno-heptose (R05176, EC 5.1.3.20). Catalysed by ADP-L-glycero-D-manno-heptose 6-epimerase: F652_3478.

Pentose phosphate pathway, oxidative phase, glucose-6P => ribulose-5P (module M00006, complete in this genome)
1) beta-D-Glucose 6-phosphate <=> D-Glucono-1,5-lactone 6-phosphate. beta-D-Glucose 6-phosphate + NADP+ <=> D-Glucono-1,5-lactone 6-phosphate + NADPH + H+ (R02736, EC 1.1.1.363, 1.1.1.49). Catalysed by glucose-6-phosphate 1-dehydrogenase: F652_1034. Alternatively: beta-D-Glucose 6-phosphate + NAD+ <=> D-Glucono-1,5-lactone 6-phosphate + NADH + H+ (R10907, EC 1.1.1.363). Catalysed by glucose-6-phosphate 1-dehydrogenase: F652_1034.
2) D-Glucono-1,5-lactone 6-phosphate <=> 6-Phospho-D-gluconate. D-Glucono-1,5-lactone 6-phosphate + H2O <=> 6-Phospho-D-gluconate (R02035, EC 3.1.1.31). Catalysed by 6-phosphogluconolactonase: F652_1035.
3) 6-Phospho-D-gluconate <=> D-Ribulose 5-phosphate. 6-Phospho-D-gluconate + NADP+ <=> D-Ribulose 5-phosphate + CO2 + NADPH + H+ (R01528, EC 1.1.1.44). Catalysed by 6-phosphogluconate dehydrogenase: F652_1763. Alternatively: 6-Phospho-D-gluconate + NAD+ <=> D-Ribulose 5-phosphate + CO2 + NADH + H+ (R10221, EC 1.1.1.343). Catalysed by 6-phosphogluconate dehydrogenase: F652_1763.

NAD biosynthesis, aspartate => quinolinate => NAD (module M00115, complete in this genome)
1) L-Aspartate <=> Iminoaspartate. L-Aspartate + Oxygen <=> Iminoaspartate + Hydrogen peroxide (R00481, EC 1.4.3.16). Catalysed by L-aspartate oxidase: F652_197.
2) Iminoaspartate <=> Quinolinate. Quinolinate + 2 H2O + Orthophosphate <=> Iminoaspartate + Glycerone phosphate (R04292, EC 2.5.1.72). Catalysed by quinolinate synthase: F652_402.
3) Quinolinate <=> Nicotinate D-ribonucleotide. Nicotinate D-ribonucleotide + Diphosphate + CO2 <=> Quinolinate + 5-Phospho-alpha-D-ribose 1-diphosphate (R03348, EC 2.4.2.19). Catalysed by nicotinate-nucleotide pyrophosphorylase (carboxylating): F652_2557.
4) Nicotinate D-ribonucleotide <=> Deamino-NAD+. ATP + Nicotinate D-ribonucleotide <=> Diphosphate + Deamino-NAD+ (R03005, EC 2.7.7.1, 2.7.7.18). Catalysed by nicotinate-nucleotide adenylyltransferase: F652_327; HTH-type transcriptional regulator, transcriptional repressor of NAD biosynthesis genes: F652_2716.
5) Deamino-NAD+ <=> NAD+. ATP + Deamino-NAD+ + L-Glutamine + H2O <=> AMP + Diphosphate + NAD+ + L-Glutamate (R00257, EC 6.3.5.1). Catalysed by NAD+ synthase (glutamine-hydrolysing): F652_2435.

Pantothenate biosynthesis, valine/L-aspartate => pantothenate (module M00119, complete in this genome)
1) L-Valine <=> 3-Methyl-2-oxobutanoic acid. Reaction R01214 (F652_3538), as in step 5 of module M00019.
2) 3-Methyl-2-oxobutanoic acid <=> 2-Dehydropantoate. 5,10-Methylenetetrahydrofolate + 3-Methyl-2-oxobutanoic acid + H2O <=> Tetrahydrofolate + 2-Dehydropantoate (R01226, EC 2.1.2.11). Catalysed by 3-methyl-2-oxobutanoate hydroxymethyltransferase: F652_2534.
3) 2-Dehydropantoate <=> (R)-Pantoate. (R)-Pantoate + NADP+ <=> 2-Dehydropantoate + NADPH + H+ (R02472, EC 1.1.1.169). Catalysed by 2-dehydropantoate 2-reductase: F652_2275.
4) New starting compound: L-Aspartate <=> beta-Alanine. L-Aspartate <=> beta-Alanine + CO2 (R00489, EC 4.1.1.11). Catalysed by aspartate 1-decarboxylase: F652_2536.
5) (R)-Pantoate + beta-Alanine <=> Pantothenate. ATP + (R)-Pantoate + beta-Alanine <=> AMP + Diphosphate + Pantothenate (R02473, EC 6.3.2.1). Catalysed by pantoate--beta-alanine ligase: F652_2535.

Coenzyme A biosynthesis, pantothenate => CoA (module M00120, complete in this genome)
1) Pantothenate <=> D-4'-Phosphopantothenate. ATP + Pantothenate <=> ADP + D-4'-Phosphopantothenate (R03018, EC 2.7.1.33). Catalysed by type I pantothenate kinase: F652_3638.
2) D-4'-Phosphopantothenate <=> (R)-4'-Phosphopantothenoyl-L-cysteine. CTP + D-4'-Phosphopantothenate + L-Cysteine <=> CMP + Diphosphate + (R)-4'-Phosphopantothenoyl-L-cysteine (R04231, EC 6.3.2.5). Catalysed by phosphopantothenoylcysteine decarboxylase / phosphopantothenate---cysteine ligase: F652_3461.
3) (R)-4'-Phosphopantothenoyl-L-cysteine <=> Pantetheine 4'-phosphate. (R)-4'-Phosphopantothenoyl-L-cysteine <=> Pantetheine 4'-phosphate + CO2 (R03269, EC 4.1.1.36). Catalysed by phosphopantothenoylcysteine decarboxylase / phosphopantothenate---cysteine ligase: F652_3461.
4) Pantetheine 4'-phosphate <=> Dephospho-CoA. ATP + Pantetheine 4'-phosphate <=> Diphosphate + Dephospho-CoA (R03035, EC 2.7.7.3). Catalysed by pantetheine-phosphate adenylyltransferase: F652_3466.
5) Dephospho-CoA <=> CoA. ATP + Dephospho-CoA <=> ADP + CoA (R00130, EC 2.7.1.24). Catalysed by dephospho-CoA kinase: F652_2563.

Biotin biosynthesis, pimeloyl-ACP/CoA => biotin (module M00123, complete in this genome)
1) Pimeloyl-[acyl-carrier protein] <=> 8-Amino-7-oxononanoate. Pimeloyl-[acyl-carrier protein] + L-Alanine <=> 8-Amino-7-oxononanoate + Acyl-carrier protein + CO2 (R10124, EC 2.3.1.47). Catalysed by 8-amino-7-oxononanoate synthase: F652_432.
2) New starting compound: Pimeloyl-CoA <=> 8-Amino-7-oxononanoate. Pimeloyl-CoA + L-Alanine <=> 8-Amino-7-oxononanoate + CoA + CO2 (R03210, EC 2.3.1.47). Catalysed by 8-amino-7-oxononanoate synthase: F652_432.
3) 8-Amino-7-oxononanoate <=> 7,8-Diaminononanoate. S-Adenosyl-L-methionine + 8-Amino-7-oxononanoate <=> S-Adenosyl-4-methylthio-2-oxobutanoate + 7,8-Diaminononanoate (R03231, EC 2.6.1.62). Catalysed by adenosylmethionine---8-amino-7-oxononanoate aminotransferase: F652_430.
4) 7,8-Diaminononanoate <=> Dethiobiotin. ATP + 7,8-Diaminononanoate + CO2 <=> ADP + Orthophosphate + Dethiobiotin (R03182, EC 6.3.3.3). Catalysed by dethiobiotin synthetase: F652_1269.
5) Dethiobiotin <=> Biotin. Dethiobiotin + Sulfur donor + 2 S-Adenosyl-L-methionine + 2 e- + 2 H+ <=> Biotin + 2 L-Methionine + 2 5'-Deoxyadenosine (R01078, EC 2.8.1.6). Catalysed by biotin synthase: F652_431.

Pyridoxal phosphate biosynthesis, erythrose-4P => pyridoxal-P (module M00124, complete in this genome)
1) D-Erythrose 4-phosphate <=> 4-Phospho-D-erythronate. D-Erythrose 4-phosphate + NAD+ + H2O <=> 4-Phospho-D-erythronate + NADH + H+ (R01825, EC 1.2.1.72). Catalysed by D-erythrose 4-phosphate dehydrogenase: F652_4127.
2) 4-Phospho-D-erythronate <=> 2-Oxo-3-hydroxy-4-phosphobutanoate. 4-Phospho-D-erythronate + NAD+ <=> 2-Oxo-3-hydroxy-4-phosphobutanoate + NADH + H+ (R04210, EC 1.1.1.290). Catalysed by erythronate-4-phosphate dehydrogenase: F652_1958.
3) 2-Oxo-3-hydroxy-4-phosphobutanoate <=> O-Phospho-4-hydroxy-L-threonine. O-Phospho-4-hydroxy-L-threonine + 2-Oxoglutarate <=> 2-Oxo-3-hydroxy-4-phosphobutanoate + L-Glutamate (R05085, EC 2.6.1.52). Catalysed by phosphoserine aminotransferase: F652_695.
4) O-Phospho-4-hydroxy-L-threonine <=> 2-Amino-3-oxo-4-phosphonooxybutyrate. Reaction R05681.
5) 2-Amino-3-oxo-4-phosphonooxybutyrate <=> 3-Amino-2-oxopropyl phosphate. Reaction R07406.
6) 3-Amino-2-oxopropyl phosphate <=> Pyridoxine phosphate. 3-Amino-2-oxopropyl phosphate + 1-Deoxy-D-xylulose 5-phosphate <=> Pyridoxine phosphate + Orthophosphate + 2 H2O (R05838, EC 2.6.99.2). Catalysed by pyridoxine 5-phosphate synthase: F652_209.
7) Pyridoxine phosphate <=> Pyridoxal phosphate. Pyridoxine phosphate + Oxygen <=> Hydrogen peroxide + Pyridoxal phosphate (R00278, EC 1.4.3.5). Catalysed by pyridoxamine 5'-phosphate oxidase: F652_1342.

Ascorbate degradation, ascorbate => D-xylulose-5P (module M00550, complete in this genome)
1) Ascorbate <=> L-Ascorbate 6-phosphate. Protein N(pi)-phospho-L-histidine + Ascorbate <=> Protein histidine + L-Ascorbate 6-phosphate (R07671, EC 2.7.1.194). Catalysed by ascorbate PTS system EIIA or EIIAB component: F652_124, F652_1935, F652_3119; ascorbate PTS system EIIB component: F652_1934, F652_3118; ascorbate PTS system EIIC component: F652_1933, F652_3117, F652_95.
2) L-Ascorbate 6-phosphate <=> 3-Dehydro-L-gulonate 6-phosphate. L-Ascorbate 6-phosphate + H2O <=> 3-Dehydro-L-gulonate 6-phosphate (R07677, EC 3.1.1.-). Catalysed by L-ascorbate 6-phosphate lactonase: ulaG (F652_3116).
3) 3-Dehydro-L-gulonate 6-phosphate <=> L-Xylulose 5-phosphate. 3-Dehydro-L-gulonate 6-phosphate + H+ <=> L-Xylulose 5-phosphate + CO2 (R07125, EC 4.1.1.85). Catalysed by 3-dehydro-L-gulonate-6-phosphate decarboxylase: F652_2790, ulaD (F652_3120).
4) L-Xylulose 5-phosphate <=> L-Ribulose 5-phosphate. L-Ribulose 5-phosphate <=> L-Xylulose 5-phosphate (R03244, EC 5.1.3.22). Catalysed by L-ribulose-5-phosphate 3-epimerase: ulaE (F652_3121).
5) L-Ribulose 5-phosphate <=> D-Xylulose 5-phosphate (R05850, EC 5.1.3.4). Catalysed by L-ribulose-5-phosphate 4-epimerase: F652_173.

Molybdenum cofactor biosynthesis, GTP => molybdenum cofactor (module M00880, complete in this genome)
1) GTP <=> (8S)-3',8-Cyclo-7,8-dihydroguanosine 5'-triphosphate. GTP + S-Adenosyl-L-methionine + Reduced acceptor <=> (8S)-3',8-Cyclo-7,8-dihydroguanosine 5'-triphosphate + 5'-Deoxyadenosine + L-Methionine + Acceptor (R09394, EC 4.1.99.22). Catalysed by GTP 3',8-cyclase: moaA (F652_1852).
2) (8S)-3',8-Cyclo-7,8-dihydroguanosine 5'-triphosphate <=> Precursor Z. (8S)-3',8-Cyclo-7,8-dihydroguanosine 5'-triphosphate + H2O <=> Precursor Z + Diphosphate (R11372, EC 4.6.1.17). Catalysed by cyclic pyranopterin monophosphate synthase: moaC (F652_1851).
3) Precursor Z <=> Molybdopterin. Precursor Z + 2 Thiocarboxy-[sulfur-carrier protein] <=> Molybdopterin + 2 Sulfur-carrier protein (R09395, EC 2.8.1.12). Catalysed by molybdopterin synthase catalytic subunit: moaE (F652_1849).
4) Molybdopterin <=> Adenylated molybdopterin. ATP + Molybdopterin <=> Diphosphate + Adenylated molybdopterin (R09726, EC 2.7.7.75). Catalysed by molybdopterin adenylyltransferase: F652_2675.
5) Adenylated molybdopterin <=> Molybdoenzyme molybdenum cofactor. Adenylated molybdopterin + Molybdate <=> Molybdoenzyme molybdenum cofactor + AMP + H2O (R09735, EC 2.10.1.1). Catalysed by molybdopterin molybdotransferase: moeA (F652_524).

Lysine degradation, bacteria, L-lysine => succinate (module M00956, complete in this genome)
1) L-Lysine <=> Cadaverine. L-Lysine <=> Cadaverine + CO2 (R00462, EC 4.1.1.18). Catalysed by lysine decarboxylase: F652_2458, cadB (F652_3828).
2) Cadaverine <=> 5-Aminopentanal. Cadaverine + 2-Oxoglutarate <=> 5-Aminopentanal + L-Glutamate (R12214, EC 2.6.1.82). Catalysed by putrescine aminotransferase: F652_405.
3) 5-Aminopentanal <=> 5-Aminopentanoate. Reaction R12215.
4) 5-Aminopentanoate <=> 5-Oxopentanoate. 5-Aminopentanoate + 2-Oxoglutarate <=> 5-Oxopentanoate + L-Glutamate (R02274, EC 2.6.1.48). Catalysed by 4-aminobutyrate aminotransferase / (S)-3-amino-2-methylpropionate transaminase / 5-aminovalerate transaminase: F652_2679.
5) 5-Oxopentanoate <=> Glutarate. Reaction R02401.
6) Glutarate + 2-Oxoglutarate <=> (S)-2-Hydroxyglutarate + Succinate. Glutarate + 2-Oxoglutarate + Oxygen <=> (S)-2-Hydroxyglutarate + Succinate + CO2 (R12216, EC 1.14.11.64). Catalysed by glutarate dioxygenase: csiD (F652_2682).
7) (S)-2-Hydroxyglutarate <=> 2-Oxoglutarate. (S)-2-Hydroxyglutarate + Quinone <=> 2-Oxoglutarate + Hydroquinone (R12217, EC 1.1.5.13). Catalysed by (S)-2-hydroxyglutarate dehydrogenase: F652_2681.

Adenine ribonucleotide biosynthesis, IMP => ADP,ATP (module M00049, complete in this genome)
1) IMP <=> N6-(1,2-Dicarboxyethyl)-AMP. GTP + IMP + L-Aspartate <=> GDP + Orthophosphate + N6-(1,2-Dicarboxyethyl)-AMP (R01135, EC 6.3.4.4). Catalysed by adenylosuccinate synthase: F652_3871.
2) N6-(1,2-Dicarboxyethyl)-AMP <=> AMP. N6-(1,2-Dicarboxyethyl)-AMP <=> Fumarate + AMP (R01083, EC 4.3.2.2). Catalysed by adenylosuccinate lyase: F652_1089.
3) AMP <=> ADP. ATP + AMP <=> 2 ADP (R00127, EC 2.7.4.3). Catalysed by adenylate kinase: F652_2216.
4) ADP <=> ATP. ATP + NDP <=> ADP + Nucleoside triphosphate (R00331, EC 2.7.4.6). Catalysed by nucleoside-diphosphate kinase: F652_70.

CMP-KDO biosynthesis, ribulose-5P => CMP-KDO (module M00063, complete in this genome)
1) D-Ribulose 5-phosphate <=> D-Arabinose 5-phosphate. D-Arabinose 5-phosphate <=> D-Ribulose 5-phosphate (R01530, EC 5.3.1.13). Catalysed by arabinose-5-phosphate isomerase: F652_2753.
2) D-Arabinose 5-phosphate <=> 3-Deoxy-D-manno-octulosonate 8-phosphate. 3-Deoxy-D-manno-octulosonate 8-phosphate + Orthophosphate <=> Phosphoenolpyruvate + D-Arabinose 5-phosphate + H2O (R03254, EC 2.5.1.55). Catalysed by 2-dehydro-3-deoxyphosphooctonate aldolase (KDO 8-P synthase): F652_990.
3) 3-Deoxy-D-manno-octulosonate 8-phosphate <=> 3-Deoxy-D-manno-octulosonate. 3-Deoxy-D-manno-octulosonate 8-phosphate + H2O <=> 3-Deoxy-D-manno-octulosonate + Orthophosphate (R03350, EC 3.1.3.45). Catalysed by 3-deoxy-D-manno-octulosonate 8-phosphate phosphatase (KDO 8-P phosphatase): F652_2754.
4) 3-Deoxy-D-manno-octulosonate <=> CMP-3-deoxy-D-manno-octulosonate. CTP + 3-Deoxy-D-manno-octulosonate <=> Diphosphate + CMP-3-deoxy-D-manno-octulosonate (R03351, EC 2.7.7.38). Catalysed by 3-deoxy-manno-octulosonate cytidylyltransferase (CMP-KDO synthetase): F652_709.

C1-unit interconversion, prokaryotes (module M00140, complete in this genome)
1) Tetrahydrofolate <=> 5,10-Methylenetetrahydrofolate. 5,10-Methylenetetrahydrofolate + Glycine + H2O <=> Tetrahydrofolate + L-Serine (R00945, EC 2.1.2.1). Catalysed by glycine hydroxymethyltransferase: F652_52.
2) 5,10-Methylenetetrahydrofolate <=> 5,10-Methenyltetrahydrofolate. 5,10-Methylenetetrahydrofolate + NADP+ <=> 5,10-Methenyltetrahydrofolate + NADPH (R01220, EC 1.5.1.5). Catalysed by methylenetetrahydrofolate dehydrogenase (NADP+) / methenyltetrahydrofolate cyclohydrolase: F652_258.
3) 5,10-Methenyltetrahydrofolate <=> 10-Formyltetrahydrofolate. 5,10-Methenyltetrahydrofolate + H2O <=> 10-Formyltetrahydrofolate + H+ (R01655, EC 3.5.4.9). Catalysed by methylenetetrahydrofolate dehydrogenase (NADP+) / methenyltetrahydrofolate cyclohydrolase: F652_258.
4) 10-Formyltetrahydrofolate <=> Tetrahydrofolate. Tetrahydrofolate + Formate + ATP <=> ADP + Orthophosphate + 10-Formyltetrahydrofolate (R00943, EC 6.3.4.3). Catalysed by formate--tetrahydrofolate ligase: F652_1326.

Entner-Doudoroff pathway, glucose-6P => glyceraldehyde-3P + pyruvate (module M00008, complete in this genome)
1) beta-D-Glucose 6-phosphate <=> D-Glucono-1,5-lactone 6-phosphate. Reaction R02736 (F652_1034), as in step 1 of module M00006.
2) D-Glucono-1,5-lactone 6-phosphate <=> 6-Phospho-D-gluconate. Reaction R02035 (F652_1035), as in step 2 of module M00006.
3) 6-Phospho-D-gluconate <=> 2-Dehydro-3-deoxy-6-phospho-D-gluconate. 6-Phospho-D-gluconate <=> 2-Dehydro-3-deoxy-6-phospho-D-gluconate + H2O (R02036, EC 4.2.1.12). Catalysed by phosphogluconate dehydratase: F652_1036.
4) 2-Dehydro-3-deoxy-6-phospho-D-gluconate <=> D-Glyceraldehyde 3-phosphate + Pyruvate (R05605, EC 4.1.2.14). Catalysed by 2-dehydro-3-deoxyphosphogluconate aldolase / (4S)-4-hydroxy-2-oxoglutarate aldolase: F652_1037; 2-dehydro-3-deoxy-phosphogluconate aldolase: F652_590.

Assimilatory sulfate reduction, sulfate => H2S (module M00176, complete in this genome)
1) Sulfate <=> Adenylyl sulfate. ATP + Sulfate <=> Diphosphate + Adenylyl sulfate (R00529, EC 2.7.7.4). Catalysed by sulfate adenylyltransferase subunit 1: F652_2516; sulfate adenylyltransferase subunit 2: F652_2517.
2) Adenylyl sulfate <=> 3'-Phosphoadenylyl sulfate. ATP + Adenylyl sulfate <=> ADP + 3'-Phosphoadenylyl sulfate (R00509, EC 2.7.1.25). Catalysed by adenylylsulfate kinase: F652_2515.
3) 3'-Phosphoadenylyl sulfate <=> Sulfite. Thioredoxin + 3'-Phosphoadenylyl sulfate <=> Thioredoxin disulfide + Sulfite + Adenosine 3',5'-bisphosphate (R02021, EC 1.8.4.8). Catalysed by phosphoadenosine phosphosulfate reductase: F652_2188.
4) Sulfite <=> Hydrogen sulfide. Hydrogen sulfide + 3 NADP+ + 3 H2O <=> Sulfite + 3 NADPH + 3 H+ (R00858, EC 1.8.1.2). Catalysed by sulfite reductase (NADPH) flavoprotein alpha-component: F652_2190; sulfite reductase (NADPH) hemoprotein beta-component: F652_2189.

Galactonate degradation, De Ley-Doudoroff pathway, galactonate => glycerate-3P (module M00552, complete in this genome)
1) D-Galactonate <=> 2-Dehydro-3-deoxy-D-galactonate. D-Galactonate <=> 2-Dehydro-3-deoxy-D-galactonate + H2O (R03033, EC 4.2.1.6). Catalysed by galactonate dehydratase: F652_3418.
2) 2-Dehydro-3-deoxy-D-galactonate <=> 2-Dehydro-3-deoxy-6-phospho-D-galactonate. ATP + 2-Dehydro-3-deoxy-D-galactonate <=> ADP + 2-Dehydro-3-deoxy-6-phospho-D-galactonate (R03387, EC 2.7.1.58). Catalysed by 2-dehydro-3-deoxygalactonokinase: F652_2941.
3) 2-Dehydro-3-deoxy-6-phospho-D-galactonate <=> D-Glyceraldehyde 3-phosphate. Reaction R01064.
4) D-Glyceraldehyde 3-phosphate <=> 3-Phospho-D-glyceroyl phosphate. Reaction R01061 (F652_1576), as in step 6 of module M00001.
5) 3-Phospho-D-glyceroyl phosphate <=> 3-Phospho-D-glycerate. Reaction R01512 (F652_4128), as in step 7 of module M00001.

Glycine cleavage system (module M00621, complete in this genome)
1) Glycine + Lipoylprotein <=> [Protein]-S8-aminomethyldihydrolipoyllysine + CO2 (R03425, EC 1.4.4.2). Catalysed by glycine cleavage system P protein (glycine dehydrogenase): F652_4147.
2) [Protein]-S8-aminomethyldihydrolipoyllysine + Tetrahydrofolate <=> Dihydrolipoylprotein + 5,10-Methylenetetrahydrofolate + Ammonia (R04125, EC 2.1.2.10). Catalysed by glycine cleavage system T protein (aminomethyltransferase): F652_4145.
3) Dihydrolipoylprotein <=> Lipoylprotein. Dihydrolipoylprotein + NAD+ <=> Lipoylprotein + NADH + H+ (R03815, EC 1.8.1.4). Catalysed by dihydrolipoyl dehydrogenase: F652_2548, F652_3524.
4) From the substrate of step 2: Glycine + Tetrahydrofolate <=> Ammonia + 5,10-Methylenetetrahydrofolate. Glycine + Tetrahydrofolate + NAD+ <=> 5,10-Methylenetetrahydrofolate + Ammonia + CO2 + NADH + H+ (R01221, EC 1.4.1.27). Catalysed by glycine cleavage system P protein (glycine dehydrogenase): F652_4147; dihydrolipoyl dehydrogenase: F652_2548, F652_3524; glycine cleavage system T protein (aminomethyltransferase): F652_4145; glycine cleavage system H protein: F652_4146.

Galactose degradation, Leloir pathway, galactose => alpha-D-glucose-1P (module M00632, complete in this genome)
1) D-Galactose <=> alpha-D-Galactose (R10619, EC 5.1.3.3). Catalysed by aldose 1-epimerase: F652_2780.
2) alpha-D-Galactose <=> alpha-D-Galactose 1-phosphate. ATP + alpha-D-Galactose <=> ADP + alpha-D-Galactose 1-phosphate (R01092, EC 2.7.1.6). Catalysed by galactokinase: F652_417.
3) alpha-D-Galactose 1-phosphate + UDP-glucose <=> UDP-alpha-D-galactose + D-Glucose 1-phosphate. UDP-glucose + alpha-D-Galactose 1-phosphate <=> D-Glucose 1-phosphate + UDP-alpha-D-galactose (R00955, EC 2.7.7.12). Catalysed by UDPglucose--hexose-1-phosphate uridylyltransferase: F652_418.
4) UDP-alpha-D-galactose <=> UDP-glucose. UDP-glucose <=> UDP-alpha-D-galactose (R00291, EC 5.1.3.2). Catalysed by UDP-glucose 4-epimerase: F652_419.

Dissimilatory nitrate reduction, nitrate => ammonia (module M00530, complete in this genome)
1) Nitrate <=> Nitrite. Nitrite + Acceptor + H2O <=> Nitrate + Reduced acceptor (R00798, EC 1.7.99.-). Catalysed by nitrate reductase / nitrite oxidoreductase, alpha subunit: F652_2167; nitrate reductase / nitrite oxidoreductase, beta subunit: F652_2166; nitrate reductase gamma subunit: F652_2164; nitrate reductase (cytochrome): F652_2046; nitrate reductase (cytochrome), electron transfer subunit: F652_2043. Alternatively: Nitrate + Hydroquinone <=> Nitrite + Quinone + H2O (R09497, EC 1.7.5.1). Catalysed by nitrate reductase / nitrite oxidoreductase, alpha subunit: F652_2167; nitrate reductase / nitrite oxidoreductase, beta subunit: F652_2166; nitrate reductase gamma subunit: F652_2164. Alternatively: 2 Ferrocytochrome + Nitrate <=> 2 Ferricytochrome + Nitrite + H2O (R03071, EC 1.9.6.1). Catalysed by nitrate reductase (cytochrome): F652_2046.
2) Nitrite <=> Ammonia. Ammonia + 3 NAD+ + 2 H2O <=> Nitrite + 3 NADH + 3 H+ (R00787, EC 1.7.1.15). Catalysed by nitrite reductase (NADH) large subunit: F652_3079; nitrite reductase (NADH) small subunit: F652_3080.

Leucine biosynthesis, 2-oxoisovalerate => 2-oxoisocaproate (module M00432, complete in this genome)
1) 3-Methyl-2-oxobutanoic acid + Acetyl-CoA <=> alpha-Isopropylmalate. alpha-Isopropylmalate + CoA <=> Acetyl-CoA + 3-Methyl-2-oxobutanoic acid + H2O (R01213, EC 2.3.3.13). Catalysed by 2-isopropylmalate synthase: F652_2592.
2) alpha-Isopropylmalate => (2R,3S)-3-Isopropylmalate. alpha-Isopropylmalate <=> 2-Isopropylmaleate + H2O (R03968, EC 4.2.1.33). Catalysed by 3-isopropylmalate/(R)-2-methylmalate dehydratase large subunit: F652_2594; 3-isopropylmalate/(R)-2-methylmalate dehydratase small subunit: F652_2595. Then: (2R,3S)-3-Isopropylmalate <=> 2-Isopropylmaleate + H2O (R04001, EC 4.2.1.33). Catalysed by 3-isopropylmalate/(R)-2-methylmalate dehydratase large subunit: F652_2594; 3-isopropylmalate/(R)-2-methylmalate dehydratase small subunit: F652_2595.
3) (2R,3S)-3-Isopropylmalate <=> 4-Methyl-2-oxopentanoate. (2R,3S)-3-Isopropylmalate + NAD+ <=> (2S)-2-Isopropyl-3-oxosuccinate + NADH + H+ (R04426, EC 1.1.1.85). Catalysed by 3-isopropylmalate dehydrogenase: F652_2593. Then: 4-Methyl-2-oxopentanoate + CO2 <=> (2S)-2-Isopropyl-3-oxosuccinate (R01652). Non-enzymatic.

Fatty acid biosynthesis, initiation (module M00082, complete in this genome)
1) Acetyl-CoA <=> Malonyl-CoA. ATP + Acetyl-CoA + HCO3- <=> ADP + Orthophosphate + Malonyl-CoA (R00742, EC 6.4.1.2). Catalysed by acetyl-CoA carboxylase, biotin carboxylase subunit: F652_2932; acetyl-CoA carboxylase carboxyl transferase subunit alpha: F652_2462; acetyl-CoA carboxylase carboxyl transferase subunit beta: F652_1954; acetyl-CoA carboxylase biotin carboxyl carrier protein: F652_2931.
2) Malonyl-CoA <=> Malonyl-[acyl-carrier protein]. Malonyl-CoA + Acyl-carrier protein <=> CoA + Malonyl-[acyl-carrier protein] (R01626, EC 2.3.1.39). Catalysed by [acyl-carrier-protein] S-malonyltransferase: F652_1639.
3) From the substrate of step 1: Acetyl-CoA <=> Acetyl-[acyl-carrier protein]. Reaction R01624.
4) Acetyl-[acyl-carrier protein] + Malonyl-[acyl-carrier protein] <=> Acetoacetyl-[acp]. Reaction R04355 (F652_1975, F652_1636), as in step 1 of module M00083.
- Alternative to steps 3-4: Acetyl-CoA + Malonyl-[acyl-carrier protein] <=> Acetoacetyl-[acp]. Acetyl-CoA + Malonyl-[acyl-carrier protein] <=> Acetoacetyl-[acp] + CoA + CO2 (R10707, EC 2.3.1.180). Catalysed by 3-oxoacyl-[acyl-carrier-protein] synthase III: F652_1640.

Pyruvate oxidation, pyruvate => acetyl-CoA (module M00307, complete in this genome)
1) Pyruvate + Thiamin diphosphate => 2-(alpha-Hydroxyethyl)thiamine diphosphate. Pyruvate + Thiamin diphosphate <=> 2-(alpha-Hydroxyethyl)thiamine diphosphate + CO2 (R00014, EC 1.2.4.1, 2.2.1.6). Catalysed by pyruvate dehydrogenase E1 component: F652_2550; acetolactate synthase I/II/III large subunit: F652_2589, F652_4150; acetolactate synthase I/III small subunit: F652_2588; acetolactate synthase II small subunit: F652_3537.
2) 2-(alpha-Hydroxyethyl)thiamine diphosphate + Enzyme N6-(lipoyl)lysine <=> [Dihydrolipoyllysine-residue acetyltransferase] S-acetyldihydrolipoyllysine + Thiamin diphosphate (R03270, EC 1.2.4.1). Catalysed by pyruvate dehydrogenase E1 component: F652_2550.
3) [Dihydrolipoyllysine-residue acetyltransferase] S-acetyldihydrolipoyllysine => Acetyl-CoA + Enzyme N6-(dihydrolipoyl)lysine. Acetyl-CoA + Enzyme N6-(dihydrolipoyl)lysine <=> CoA + [Dihydrolipoyllysine-residue acetyltransferase] S-acetyldihydrolipoyllysine (R02569, EC 2.3.1.12). Catalysed by pyruvate dehydrogenase E2 component (dihydrolipoyllysine-residue acetyltransferase): F652_2549.
- Alternative to steps 1-3: Pyruvate <=> Acetyl-CoA. Pyruvate + CoA + NAD+ <=> Acetyl-CoA + CO2 + NADH + H+ (R00209, EC 1.2.1.104). Catalysed by pyruvate dehydrogenase E1 component: F652_2550; dihydrolipoyl dehydrogenase: F652_2548, F652_3524; pyruvate dehydrogenase E2 component (dihydrolipoyllysine-residue acetyltransferase): F652_2549. Alternatively: 2 Reduced ferredoxin + Acetyl-CoA + CO2 + 2 H+ <=> 2 Oxidized ferredoxin + Pyruvate + CoA (R01196, EC 1.2.7.1). Catalysed by pyruvate-ferredoxin/flavodoxin oxidoreductase: F652_1237. Alternatively: Pyruvate + CoA + Oxidized flavodoxin <=> Acetyl-CoA + CO2 + Reduced flavodoxin (R10866, EC 1.2.8.1). Catalysed by pyruvate-ferredoxin/flavodoxin oxidoreductase: F652_1237.
4) Enzyme N6-(dihydrolipoyl)lysine <=> Enzyme N6-(lipoyl)lysine. Reaction R07618 (F652_2548, F652_3524), as in step 6 of module M00009.

Lipoic acid biosynthesis, plants and bacteria, octanoyl-ACP => dihydrolipoyl-E2/H (module M00881, complete in this genome)
1) Octanoyl-[acp] <=> [Lipoyl-carrier protein E2]-N6-octanoyl-L-lysine. Octanoyl-[acp] + Lipoyl-carrier protein E2 <=> [Lipoyl-carrier protein E2]-N6-octanoyl-L-lysine + Acyl-carrier protein (R12427, EC 2.3.1.181). Catalysed by lipoyl(octanoyl) transferase: F652_319.
2) [Lipoyl-carrier protein E2]-N6-octanoyl-L-lysine <=> Enzyme N6-(dihydrolipoyl)lysine. [Lipoyl-carrier protein E2]-N6-octanoyl-L-lysine + [Fe-S] cluster scaffold protein carrying a [4Fe-4S]2+ cluster + 2 S-Adenosyl-L-methionine + 2 Reduced [2Fe-2S] ferredoxin + 8 H+ <=> Enzyme N6-(dihydrolipoyl)lysine + [Fe-S] cluster scaffold protein + 2 Hydrogen sulfide + 4 Fe2+ + 2 L-Methionine + 2 5'-Deoxyadenosine + 2 Oxidized [2Fe-2S] ferredoxin (R12423, EC 2.8.1.8). Catalysed by lipoyl synthase: F652_318.
3) From the substrate of step 1: Octanoyl-[acp] <=> [Glycine cleavage system H]-N6-octanoyl-L-lysine. Octanoyl-[acp] + Glycine cleavage system H <=> [Glycine cleavage system H]-N6-octanoyl-L-lysine + Acyl-carrier protein (R12428, EC 2.3.1.181). Catalysed by lipoyl(octanoyl) transferase: F652_319.
4) [Glycine cleavage system H]-N6-octanoyl-L-lysine <=> Dihydrolipoylprotein. [Glycine cleavage system H]-N6-octanoyl-L-lysine + [Fe-S] cluster scaffold protein carrying a [4Fe-4S]2+ cluster + 2 S-Adenosyl-L-methionine + 2 Reduced [2Fe-2S] ferredoxin + 8 H+ <=> Dihydrolipoylprotein + [Fe-S] cluster scaffold protein + 2 Hydrogen sulfide + 4 Fe2+ + 2 L-Methionine + 2 5'-Deoxyadenosine + 2 Oxidized [2Fe-2S] ferredoxin (R12424, EC 2.8.1.8). Catalysed by lipoyl synthase: F652_318.

Thiamine salvage pathway, HMP/HET => TMP (module M00899, complete in this genome)
1) 5-(2-Hydroxyethyl)-4-methylthiazole <=> 4-Methyl-5-(2-phosphooxyethyl)thiazole. ATP + 5-(2-Hydroxyethyl)-4-methylthiazole <=> ADP + 4-Methyl-5-(2-phosphooxyethyl)thiazole (R04448, EC 2.7.1.50). Catalysed by hydroxyethylthiazole kinase: F652_2177.
2) New starting compound: 4-Amino-5-hydroxymethyl-2-methylpyrimidine <=> 4-Amino-2-methyl-5-(phosphooxymethyl)pyrimidine. ATP + 4-Amino-5-hydroxymethyl-2-methylpyrimidine <=> ADP + 4-Amino-2-methyl-5-(phosphooxymethyl)pyrimidine (R03471, EC 2.7.1.49). Catalysed by hydroxymethylpyrimidine/phosphomethylpyrimidine kinase: thiD.
3) 4-Amino-2-methyl-5-(phosphooxymethyl)pyrimidine <=> 4-Amino-5-hydroxymethyl-2-methylpyrimidine diphosphate. Reaction R04509 (thiD), as in step 7 of module M00127.
4) 4-Amino-5-hydroxymethyl-2-methylpyrimidine diphosphate + 4-Methyl-5-(2-phosphooxyethyl)thiazole <=> Thiamin monophosphate. 4-Amino-5-hydroxymethyl-2-methylpyrimidine diphosphate + 4-Methyl-5-(2-phosphooxyethyl)thiazole <=> Diphosphate + Thiamin monophosphate (R03223, EC 2.5.1.3). Catalysed by thiamine-phosphate pyrophosphorylase: F652_3653.

dTDP-Qui4NAc biosynthesis, Glc-1P => dTDP-Qui4NAc (module M01026, complete in this genome)
1) D-Glucose 1-phosphate <=> dTDP-glucose. dTTP + D-Glucose 1-phosphate <=> Diphosphate + dTDP-glucose (R02328, EC 2.7.7.24). Catalysed by glucose-1-phosphate thymidylyltransferase: F652_1775.
2) dTDP-glucose <=> dTDP-4-oxo-6-deoxy-D-glucose. dTDP-glucose <=> dTDP-4-oxo-6-deoxy-D-glucose + H2O (R06513, EC 4.2.1.46). Catalysed by dTDP-glucose 4,6-dehydratase: F652_3556.
3) dTDP-4-oxo-6-deoxy-D-glucose <=> dTDP-4-amino-4,6-dideoxy-D-glucose. dTDP-4-amino-4,6-dideoxy-D-glucose + 2-Oxoglutarate <=> dTDP-4-oxo-6-deoxy-D-glucose + L-Glutamate (R02773, EC 2.6.1.33). Catalysed by dTDP-4-amino-4,6-dideoxy-D-glucose transaminase: F652_1773.
4) dTDP-4-amino-4,6-dideoxy-D-glucose <=> dTDP-4-acetamido-4,6-dideoxy-D-glucose. Acetyl-CoA + dTDP-4-amino-4,6-dideoxy-D-glucose <=> CoA + dTDP-4-acetamido-4,6-dideoxy-D-glucose (R10174, EC 2.3.1.209). Catalysed by dTDP-4-amino-4,6-dideoxy-D-glucose acyltransferase: F652_1772.

Serine biosynthesis, glycerate-3P => serine (module M00020, complete in this genome)
1) 3-Phospho-D-glycerate <=> 3-Phosphonooxypyruvate. 3-Phospho-D-glycerate + NAD+ <=> 3-Phosphonooxypyruvate + NADH + H+ (R01513, EC 1.1.1.95). Catalysed by D-3-phosphoglycerate dehydrogenase / 2-oxoglutarate reductase: F652_4137.
2) 3-Phosphonooxypyruvate <=> O-Phospho-L-serine. O-Phospho-L-serine + 2-Oxoglutarate <=> 3-Phosphonooxypyruvate + L-Glutamate (R04173, EC 2.6.1.52). Catalysed by phosphoserine aminotransferase: F652_695.
3) O-Phospho-L-serine <=> L-Serine. O-Phospho-L-serine + H2O <=> L-Serine + Orthophosphate (R00582, EC 3.1.3.3). Catalysed by phosphoserine phosphatase: F652_2718.

Phenylalanine biosynthesis, chorismate => phenylpyruvate => phenylalanine (module M00024, complete in this genome)
1) Chorismate <=> Prephenate (R01715, EC 5.4.99.5). Catalysed by chorismate mutase / prephenate dehydratase: F652_4266; chorismate mutase / prephenate dehydrogenase: F652_4265.
2) Prephenate <=> Phenylpyruvate. Prephenate <=> Phenylpyruvate + H2O + CO2 (R01373, EC 4.2.1.51). Catalysed by chorismate mutase / prephenate dehydratase: F652_4266.
3) Phenylpyruvate <=> L-Phenylalanine. L-Phenylalanine + 2-Oxoglutarate <=> Phenylpyruvate + L-Glutamate (R00694, EC 2.6.1.1, 2.6.1.57). Catalysed by aspartate aminotransferase: F652_723; aromatic-amino-acid transaminase: F652_2985.

Tyrosine biosynthesis, chorismate => HPP => tyrosine (module M00025, complete in this genome)
1) Chorismate <=> Prephenate. Reaction R01715 (F652_4266, F652_4265), as in step 1 of module M00024.
2) Prephenate <=> 3-(4-Hydroxyphenyl)pyruvate. Prephenate + NAD+ <=> 3-(4-Hydroxyphenyl)pyruvate + CO2 + NADH + H+ (R01728, EC 1.3.1.12). Catalysed by chorismate mutase / prephenate dehydrogenase: F652_4265.
3) 3-(4-Hydroxyphenyl)pyruvate <=> L-Tyrosine. L-Tyrosine + 2-Oxoglutarate <=> 3-(4-Hydroxyphenyl)pyruvate + L-Glutamate (R00734, EC 2.6.1.1, 2.6.1.57). Catalysed by aspartate aminotransferase: F652_723; aromatic-amino-acid transaminase: F652_2985.

Histidine degradation, histidine => N-formiminoglutamate => glutamate (module M00045, complete in this genome)
1) L-Histidine <=> Urocanate. Reaction R01168.
